One subsystem of Shewanella_SEED_model (YongNie-PKU/GSMM-models), a genome-scale metabolic model of an organism or community that the file does not name: 20 reactions and 26 genes.
The model file names no subsystems; reactions are grouped by the subsystem or pathway that their identifiers have in BiGG, VMH, KEGG or MetaCyc, so a group may be only a fragment of its pathway.

1. ATP oxaloacetate carboxy lyase transphosphorylatingphosphoenolpyruvate forming, EC 4.1.1.49
   ATP + Oxaloacetate => ADP + CO2 + Phosphoenolpyruvate  (cytosol_0)
   Genes: ABI37233.1

2. ITP oxaloacetate carboxy lyase adding ITP phosphoenolpyruvate forming, EC 4.1.1.32
   Oxaloacetate + ITP <=> CO2 + Phosphoenolpyruvate + IDP  (cytosol_0)
   Genes: ABI40662.1

3. ATP pyruvate 2 O phosphotransferase, EC 2.7.1.40
   ATP + Pyruvate <=> ADP + Phosphoenolpyruvate + H+  (cytosol_0)
   Genes: ABI39121.1

4. 2 phospho D glycerate hydro lyase phosphoenolpyruvate forming, EC 4.2.1.11
   2-Phospho-D-glycerate <=> H2O + Phosphoenolpyruvate  (cytosol_0)
   Genes: ABI38195.1 or ABI40832.1

5. GTP oxaloacetate carboxy lyase adding GTPphosphoenolpyruvate forming, EC 4.1.1.32
   Oxaloacetate + GTP => CO2 + GDP + Phosphoenolpyruvate  (cytosol_0)
   Genes: ABI40662.1

6. acetyl-CoA:enzyme N6-(dihydrolipoyl)lysine S-acetyltransferase, EC 2.3.1.12
   Acetyl-CoA + Dihydrolipoamide <=> CoA + S-Acetyldihydrolipoamide  (cytosol_0)
   Genes: ABI37509.1

7. 2-(alpha-Hydroxyethyl)thiamine diphosphate:lipoamide, EC 1.2.4.1
   Lipoamide + 2-Hydroxyethyl-ThPP <=> TPP + S-Acetyldihydrolipoamide  (cytosol_0)
   Genes: ABI37508.1

8. pyruvate thiamin diphosphate acetaldehydetransferase decarboxylating, EC 1.2.4.1, 2.2.1.6, 4.1.1.1
   Pyruvate + TPP + H+ => CO2 + 2-Hydroxyethyl-ThPP  (cytosol_0)
   Genes: ((ABI38823.1 or ABI37443.1) and (ABI38824.1 or ABI37442.1)) or ABI37508.1

9. 2-Phospho-D-glycerate 2,3-phosphomutase, EC 5.4.2.1, 5.4.2.11, 5.4.2.12
   2-Phospho-D-glycerate <=> 3-Phosphoglycerate  (cytosol_0)
   Genes: ABI37126.1

10. ATP:3-phospho-D-glycerate 1-phosphotransferase, EC 2.7.2.3
   ATP + 3-Phosphoglycerate <=> ADP + 1,3-Bisphospho-D-glycerate  (cytosol_0)
   Genes: ABI37855.1

11. D-Glyceraldehyde-3-phosphate:NAD+ oxidoreductase(phosphorylating), EC 1.2.1.12, 1.2.1.59
   NAD + Phosphate + Glyceraldehyde3-phosphate <=> NADH + H+ + 1,3-Bisphospho-D-glycerate  (cytosol_0)
   Genes: ABI39096.1

12. 3 phospho D glycerate 1 2 phosphomutase, EC 5.4.2.1, 5.4.2.4
   H+ + 1,3-Bisphospho-D-glycerate <=> DPG  (cytosol_0)
   Genes: ABI38408.1

13. D-Glyceraldehyde-3-phosphate:NADP+ oxidoreductase(phosphorylating), EC 1.2.1.13, 1.2.1.59
   NADPH + H+ + 1,3-Bisphospho-D-glycerate => NADP + Phosphate + Glyceraldehyde3-phosphate  (cytosol_0)
   Genes: ABI39984.1

14. D glyceraldehyde 3 phosphate aldose ketose isomerase, EC 5.3.1.1
   Glyceraldehyde3-phosphate <=> Glycerone-phosphate  (cytosol_0)
   Genes: ABI38102.1

15. Ethanol:NAD+ oxidoreductase, EC 1.1.1.1, 1.1.1.71
   NAD + Ethanol <=> NADH + H+ + Acetaldehyde  (cytosol_0)
   Genes: (ABI38926.1 or ABI39833.1 or ABI38759.1) or (ABI39833.1 or ABI38926.1 or ABI38759.1)

16. Acetaldehyde:NAD+ oxidoreductase, EC 1.2.1.3, 1.2.1.5
   H2O + NAD + Acetaldehyde => NADH + Acetate + 2 H+  (cytosol_0)
   Genes: ABI37330.1 or ABI37952.1

17. alpha-D-Glucose 1-phosphate 1,6-phosphomutase, EC 5.4.2.2, 5.4.2.5
   Glucose-1-phosphate <=> D-glucose-6-phosphate  (cytosol_0)
   Genes: ABI39104.1

18. alpha-D-Glucose 6-phosphate ketol-isomerase, EC 5.1.3.15, 5.3.1.9
   D-glucose-6-phosphate <=> beta-D-Glucose 6-phosphate  (cytosol_0)
   Genes: ABI40039.1

19. beta-D-Glucose 6-phosphate ketol-isomerase, EC 5.3.1.9
   beta-D-Glucose 6-phosphate <=> D-fructose-6-phosphate  (cytosol_0)
   Genes: ABI40039.1

20. D glucose 1 epimerase, EC 5.1.3.3
   D-Glucose <=> beta-D-Glucose  (cytosol_0)
   Genes: ABI40475.1 or ABI39058.1

Genes: ABI37233.1, ABI37508.1, ABI40662.1, ABI39121.1, ABI39096.1, ABI37330.1, ABI37952.1, ABI40039.1, ABI38102.1, ABI37509.1, ABI37855.1, ABI37126.1, ABI38926.1, ABI39833.1, ABI38759.1, ABI38823.1, ABI37443.1, ABI38824.1, ABI37442.1, ABI38195.1, ABI40832.1, ABI38408.1, ABI39984.1, ABI39104.1, ABI40475.1, ABI39058.1

Subsystem: Glycolysis / Gluconeogenesis